AGORA2 Escherichia coli P0302308 10: Pyrimidine synthesis
Organism: Escherichia coli P0302308 10
23 reactions and 17 genes.

reaction | equation | compartment | EC | gene rule | PMID
CBPS: Carbamoyl-Phosphate Synthase (Glutamine-Hydrolysing) | 2 ATP + L-glutamine + Water + Bicarbonate → 2 ADP + Carbamoyl phosphate + L-glutamate + 2 proton + hydrogenphosphate | cytosol | 6.3.5.5 | 1116158.3.24_4.peg or 1116158.3.25_1.peg | -
ASPCT: aspartate carbamoyltransferase | L-aspartate + Carbamoyl phosphate → N-Carbamoyl-L-aspartate + proton + hydrogenphosphate | cytosol | 2.1.3.2 | 1116158.3.4643_5.peg | -
DHORTS: Dihydroorotase | (S)-dihydroorotate + Water ⇌ N-Carbamoyl-L-aspartate + proton | cytosol | 3.5.2.3 | 1116158.3.1233_6.peg | -
CTPS2: CTP Synthase (Glutamine) | ATP + L-glutamine + Water + UTP → ADP + CTP + L-glutamate + 2 proton + hydrogenphosphate | cytosol | 6.3.4.2 | 1116158.3.3002_19.peg | -
DHORD2: dihydoorotic acid dehydrogenase (quinone8) | (S)-dihydroorotate + Ubiquinone-8 → Orotate + Ubiquinol-8 | cytosol | 1.3.5.2 | 1116158.3.1109_7.peg | -
OROTPT: Orotidine-5-phosphate pyrophosphate phosphoribosyltransferase | Orotate + 5-Phospho-alpha-D-ribose 1-diphosphate → Orotidine 5-phosphate + Diphosphate | cytosol | 2.4.2.10 | 1116158.3.4000_13.peg | -
OMPDC: Orotidine-5-Phosphate Decarboxylase | proton + Orotidine 5-phosphate → Carbon dioxide + UMP | cytosol | 4.1.1.23 | 1116158.3.1438_14.peg | -
DHORD5: dihydroorotic acid (menaquinone-8) | (S)-dihydroorotate + Menaquinone 8 → Menaquinol 8 + Orotate | cytosol | 1.3.5.2 | 1116158.3.1109_7.peg | -
URIK1: Uridine Kinase (ATP:Uridine) | ATP + Uridine → ADP + proton + UMP | cytosol | 2.7.1.213, 2.7.1.48 | ECP030230810_RS13735 | -
URIK10: cytidine kinase (dCTP:Cytidine) | Cytidine + dCTP → CMP + dCDP + proton | cytosol | 2.7.1.48 | ECP030230810_RS13735 | -
URIK11: cytidine kinase (dUTP:Cytidine) | Cytidine + dUTP → CMP + dUDP + proton | cytosol | 2.7.1.48 | ECP030230810_RS13735 | -
URIK12: cytidine kinase (dATP:Cytidine) | Cytidine + dATP → CMP + dADP + proton | cytosol | 2.7.1.48 | ECP030230810_RS13735 | -
URIK13: cytidine kinase (dGTP:Cytidine) | Cytidine + dGTP → CMP + dGDP + proton | cytosol | 2.7.1.48 | ECP030230810_RS13735 | -
URIK14: cytidine kinase (dTTP:Cytidine) | Cytidine + dTTP → CMP + dTDP + proton | cytosol | 2.7.1.48 | ECP030230810_RS13735 | -
URIK2: uridine kinase (GTP:Uridine) | GTP + Uridine → GDP + proton + UMP | cytosol | 2.7.1.48 | ECP030230810_RS13735 | -
URIK3: uridine kinase (ITP:Uridine) | ITP(3-) + Uridine → proton + IDP(3-) + UMP | cytosol | 2.7.1.48 | ECP030230810_RS13735 | -
URIK4: uridine kinase (UTP:Uridine) | Uridine + UTP → proton + UDP + UMP | cytosol | 2.7.1.48 | ECP030230810_RS13735 | -
URIK5: uridine kinase (dCTP:Uridine) | dCTP + Uridine → dCDP + proton + UMP | cytosol | 2.7.1.48 | ECP030230810_RS13735 | -
URIK6: uridine kinase (dUTP:Uridine) | dUTP + Uridine → dUDP + proton + UMP | cytosol | 2.7.1.48 | ECP030230810_RS13735 | -
URIK7: uridine kinase (dATP:Uridine) | dATP + Uridine → dADP + proton + UMP | cytosol | 2.7.1.48 | ECP030230810_RS13735 | -
URIK8: uridine kinase (dGTP:Uridine) | dGTP + Uridine → dGDP + proton + UMP | cytosol | 2.7.1.48 | ECP030230810_RS13735 | -
URIK9: uridine kinase (dTTP:Uridine) | dTTP + Uridine → dTDP + proton + UMP | cytosol | 2.7.1.48 | ECP030230810_RS13735 | -
YUMPS: yUMP synthetase | alpha-D-Ribose 5-phosphate + uracil ⇌ Water + Pseudouridine 5-phosphate | cytosol | 4.2.1.70 | (ECP030230810_RS08030 and ECP030230810_RS12590) or (ECP030230810_RS23960 and ECP030230810_RS13195 and ECP030230810_RS11045 and ECP030230810_RS17505 and ECP030230810_RS18275 and ECP030230810_RS18035) | -

Genes: 1116158.3.4643_5.peg, 1116158.3.24_4.peg, 1116158.3.25_1.peg, 1116158.3.3002_19.peg, 1116158.3.1109_7.peg, 1116158.3.1233_6.peg, 1116158.3.1438_14.peg, 1116158.3.4000_13.peg, ECP030230810_RS13735, ECP030230810_RS08030, ECP030230810_RS12590, ECP030230810_RS23960, ECP030230810_RS13195, ECP030230810_RS11045, ECP030230810_RS17505, ECP030230810_RS18275, ECP030230810_RS18035